Biomass synthesis and maintenance in Clostridium acetobutylicum ATCC 824
Subsystem of ClAceto2 (MartinsMednis/ModeRator), a genome-scale metabolic model of Clostridium acetobutylicum ATCC 824. It holds 15 reactions and 1 gene.

- H2O + 1.97 H+ + Urea -> CO2 + 2 NH3 in the cytoplasm. Urea amidohydrolase (EC 3.5.1.5), encoded by Unassigned.
- H2O + Adenosine 3',5'-bisphosphate + 0.4 H+ -> Orthophosphate + AMP in the cytoplasm. Adenosine 3',5'-bisphosphate 3'-phosphohydrolase (EC 3.1.3.7), encoded by Unassigned.
- 0.25 ADP + 0.25 UDP + 0.25 GDP + 0.25 CDP -> Orthophosphate + RNA in the cytoplasm. polyribonucleotide:phosphate adenylyltransferase, encoded by Unassigned.
- 40 H2O + 40 ATP + 3.1 Protein + 0.06 DNA + 4e-05 Lipoteichoic acid + 0.092 Cell Wall + 0.251 Fatty acids + 0.00102 Generic lipid content + 0.001 Granulose + 0.557 Pool Solutes + 0.238 RNA -> 40 ADP + 40 Orthophosphate + Biomass in the cytoplasm. acceptor:3,3',5'-triiodo-L-thyronine oxidoreductase (iodinating), encoded by Unassigned.
- 0.041 L-Glutamate + 0.0596 Glycine + 0.0635 L-Alanine + 0.0743 L-Lysine + 0.0575 L-Aspartate + 0.0345 L-Arginine + 0.0641 L-Glutamine + 0.0605 L-Serine + 0.0261 L-Methionine + 0.0129 L-Tryptophan + 0.0443 L-Phenylalanine + 0.0385 L-Tyrosine + 0.00619 L-Cysteine + 0.0902 L-Leucine + 0.023 L-Histidine + 0.0318 L-Proline + 0.0559 L-Asparagine + 0.00735 Thymine + 0.0663 L-Valine + 0.0572 L-Threonine + 0.0849 L-Isoleucine -> Protein in the cytoplasm. 2',4,4',6'-tetrahydroxychalcone:oxygen oxidoreductase, encoded by Unassigned.
- 0.336 dATP + 0.336 dGTP + 0.164 dCTP + 0.164 dTTP -> Diphosphate + DNA in the cytoplasm. 2',3,4,4',6'-pentahydroxychalcone:oxygen oxidoreductase, encoded by Unassigned.
- 0.25 ATP + 0.25 GTP + 0.25 CTP + 0.25 UTP -> Diphosphate + RNA in the cytoplasm. acetyl-phosphate ammonia:thioredoxin disulfide, encoded by Unassigned.
- 0.000201 ATP + 0.0036 NAD+ + 8.29e-05 NADH + 0.000617 NADPH + 0.000219 NADP+ + 0.25 Orthophosphate + 0.001 CoA + 0.000168 FAD + 8.3e-05 Acetyl-CoA + 0.132 L-Glutamate + 0.119 D-Glucose + 0.01 Glycine + 0.029 L-Alanine + 0.01 L-Lysine + 0.15 L-Aspartate + 0.0072 L-Arginine + 0.002 L-Glutamine + 0.019 L-Serine + 0.0056 L-Methionine + 0.001 L-Phenylalanine + 0.0056 L-Leucine + 0.004 L-Histidine + 0.03 L-Proline + 0.0004 Thymine + 0.004 L-Valine + 0.003 L-Threonine + 0.0251 L-Citrulline + 0.012 L-Isoleucine -> Pool Solutes in the cytoplasm. acetyl-phosphate methylamine:thioredoxin disulfide, encoded by Unassigned.
- 0.497 Phosphatidylglycerol (didodecanoyl, n-C12:0) + 0.207 1,2-Diacyl-sn-glycerol + 0.083 Menaquinone + 0.0125 3-D-Glucosyl-1,2-diacylglycerol + 0.0623 3-Phosphatidyl-1'-(3'-O-L-lysyl)glycerol + 0.0622 cardiolipin (tetradodecanoyl, n-C12:0) + 0.0747 Diglucosyl-diacylglycerol -> Generic lipid content in the cytoplasm. acetyl-phosphate trimethylamine:thioredoxin disulfide, encoded by Unassigned.
- H2O + Diphosphate -> 2 Orthophosphate + 0.4 H+ in the cytoplasm. L-arogenate:2-oxoglutarate aminotransferase, encoded by Unassigned.
- UDP-N-acetyl-D-glucosamine + CDP-glycerol <-> Wall Teichoic acid in the cytoplasm. choloyl-CoA hydrolase, encoded by Unassigned.
- 0.95 Crosslinked peptideglycan + 0.05 Wall Teichoic acid -> Cell Wall in the cytoplasm. selenite:reduced acceptor oxidoreductase, encoded by Unassigned.
- D-Alanine + Phosphatidylglycerol (didodecanoyl, n-C12:0) + Glycerophosphoglycoglycerolipid <-> Lipoteichoic acid in the cytoplasm. 5'-ribonucleotide phosphohydrolase, encoded by Unassigned.
- Hexadecanoic acid -> Fatty acids in the cytoplasm. 3',5'-dihydroxyflavanone,NADPH:oxygen oxidoreductase, encoded by Unassigned.
- 1000 ADP-glucose -> 1000 ADP + Granulose in the cytoplasm. isoflavone,NADPH:oxygen oxidoreductase (2'-hydroxylating), encoded by Unassigned.